# Biosynthesis of cofactors - Sinorhizobium sojae (part 1 of 2)
KEGG pathway esj01240
Organism: Sinorhizobium sojae (Prokaryotes > Bacteria > Alphaproteobacteria > Sinorhizobium)
Derived from the reference map by orthology, which does not show that the pathway is active here.
Class: Pathway map

Cobalamin biosynthesis, aerobic, uroporphyrinogen III => precorrin 2 => cobyrinate a,c-diamide (module M00925, complete in this genome)
1) Uroporphyrinogen III => Precorrin 2. 2 S-Adenosyl-L-methionine + Uroporphyrinogen III <=> 2 S-Adenosyl-L-homocysteine + Precorrin 2 (R03194, EC 2.1.1.107). Catalysed by uroporphyrin-III C-methyltransferase / precorrin-2 dehydrogenase / sirohydrochlorin ferrochelatase: SJ05684_b45940, SJ05684_c13130; uroporphyrin-III C-methyltransferase: SJ05684_c19350.
2) Precorrin 2 => Precorrin 3A. S-Adenosyl-L-methionine + Precorrin 2 <=> S-Adenosyl-L-homocysteine + Precorrin 3A + H+ (R03948, EC 2.1.1.130). Catalysed by precorrin-2/cobalt-factor-2 C20-methyltransferase: SJ05684_c29370.
3) Precorrin 3A => Precorrin 3B. Precorrin 3A + Oxygen + NADH + H+ <=> Precorrin 3B + NAD+ + H2O (R05217, EC 1.14.13.83). Catalysed by precorrin-3B synthase: SJ05684_c29390.
4) Precorrin 3B => Precorrin 4. S-Adenosyl-L-methionine + Precorrin 3B <=> S-Adenosyl-L-homocysteine + Precorrin 4 (R05180, EC 2.1.1.131). Catalysed by precorrin-3B C17-methyltransferase / cobalt-factor III methyltransferase: SJ05684_c29360.
5) Precorrin 4 => Precorrin 5. S-Adenosyl-L-methionine + Precorrin 4 <=> S-Adenosyl-L-homocysteine + Precorrin 5 (R05181, EC 2.1.1.133). Catalysed by precorrin-4/cobalt-precorrin-4 C11-methyltransferase: SJ05684_c29330.
6) Precorrin 5 => Precorrin 6X. Precorrin 6X + Acetate + S-Adenosyl-L-homocysteine <=> Precorrin 5 + S-Adenosyl-L-methionine + H2O (R05219, EC 2.1.1.152). Catalysed by precorrin-6A synthase: SJ05684_c29400.
7) Precorrin 6X => Precorrin 6Y. Precorrin 6Y + NADP+ <=> Precorrin 6X + NADPH + H+ (R05150, EC 1.3.1.54). Catalysed by precorrin-6A/cobalt-precorrin-6A reductase: SJ05684_c29350.
8) Precorrin 6Y => Precorrin 8X. 2 S-Adenosyl-L-methionine + Precorrin 6Y <=> 2 S-Adenosyl-L-homocysteine + Precorrin 8X + CO2 (R05149, EC 2.1.1.132). Catalysed by precorrin-6B C5,15-methyltransferase / cobalt-precorrin-6B C5,C15-methyltransferase: SJ05684_c29340.
9) Precorrin 8X <=> Hydrogenobyrinate (R05177, EC 5.4.99.61). Catalysed by precorrin-8X/cobalt-precorrin-8 methylmutase: SJ05684_c29380.
10) Hydrogenobyrinate => Hydrogenobyrinate a,c diamide. Hydrogenobyrinate + 2 L-Glutamine + 2 ATP + 2 H2O <=> Hydrogenobyrinate a,c diamide + 2 Orthophosphate + 2 L-Glutamate + 2 ADP (R05224, EC 6.3.5.9). Catalysed by cobyrinic acid a,c-diamide synthase: SJ05684_c19340.
11) Hydrogenobyrinate a,c diamide => Cob(II)yrinate a,c diamide. Hydrogenobyrinate a,c diamide + Cobalt ion + ATP + H2O <=> Cob(II)yrinate a,c diamide + Orthophosphate + ADP + H+ (R05227, EC 6.6.1.2). Catalysed by cobaltochelatase CobN: SJ05684_c19390; cobaltochelatase CobS: SJ05684_c26890; cobaltochelatase CobT: SJ05684_c26880.

Tetrahydrofolate biosynthesis, GTP => THF (module M00126, complete in this genome)
1) GTP => Formamidopyrimidine nucleoside triphosphate. GTP + H2O <=> Formamidopyrimidine nucleoside triphosphate (R00428, EC 3.5.4.16). Catalysed by GTP cyclohydrolase IA: SJ05684_c12610.
2) Formamidopyrimidine nucleoside triphosphate => 2,5-Diaminopyrimidine nucleoside triphosphate. Formamidopyrimidine nucleoside triphosphate + H2O <=> 2,5-Diaminopyrimidine nucleoside triphosphate + Formate (R05046, EC 3.5.4.16). Catalysed by GTP cyclohydrolase IA: SJ05684_c12610.
3) 2,5-Diaminopyrimidine nucleoside triphosphate <=> 2,5-Diamino-6-(5'-triphosphoryl-3',4'-trihydroxy-2'-oxopentyl)-amino-4-oxopyrimidine (R05048, EC 3.5.4.16). Catalysed by GTP cyclohydrolase IA: SJ05684_c12610.
4) 2,5-Diamino-6-(5'-triphosphoryl-3',4'-trihydroxy-2'-oxopentyl)-amino-4-oxopyrimidine => 7,8-Dihydroneopterin 3'-triphosphate. 7,8-Dihydroneopterin 3'-triphosphate + H2O <=> 2,5-Diamino-6-(5'-triphosphoryl-3',4'-trihydroxy-2'-oxopentyl)-amino-4-oxopyrimidine (R04639, EC 3.5.4.16). Catalysed by GTP cyclohydrolase IA: SJ05684_c12610.
5) 7,8-Dihydroneopterin 3'-triphosphate => Dihydroneopterin phosphate. Reaction R04638. No gene is listed for this step.
6) Dihydroneopterin phosphate => 7,8-Dihydroneopterin. Reaction R04621. No gene is listed for this step.
Alternative to steps 5-6: 7,8-Dihydroneopterin 3'-triphosphate => 7,8-Dihydroneopterin. 7,8-Dihydroneopterin 3'-triphosphate + 3 H2O <=> 7,8-Dihydroneopterin + 3 Orthophosphate (R04620, EC 3.1.3.1). Catalysed by alkaline phosphatase D: SJ05684_c32300.
7) 7,8-Dihydroneopterin => 6-(Hydroxymethyl)-7,8-dihydropterin. 7,8-Dihydroneopterin <=> Glycolaldehyde + 6-(Hydroxymethyl)-7,8-dihydropterin (R03504, EC 4.1.2.25). Catalysed by 7,8-dihydroneopterin aldolase/epimerase/oxygenase: SJ05684_c17150.
8) 6-(Hydroxymethyl)-7,8-dihydropterin => 6-Hydroxymethyl-7,8-dihydropterin diphosphate. ATP + 6-(Hydroxymethyl)-7,8-dihydropterin <=> AMP + 6-Hydroxymethyl-7,8-dihydropterin diphosphate (R03503, EC 2.7.6.3). Catalysed by 2-amino-4-hydroxy-6-hydroxymethyldihydropteridine diphosphokinase: SJ05684_c17140.
9) From the product of step 7: 6-(Hydroxymethyl)-7,8-dihydropterin => Dihydropteroate. 6-(Hydroxymethyl)-7,8-dihydropterin + 4-Aminobenzoate <=> Dihydropteroate + H2O (R03066, EC 2.5.1.15). Catalysed by dihydropteroate synthase: SJ05684_c17160.
10) From the product of step 8: 6-Hydroxymethyl-7,8-dihydropterin diphosphate => Dihydropteroate. 6-Hydroxymethyl-7,8-dihydropterin diphosphate + 4-Aminobenzoate <=> Diphosphate + Dihydropteroate (R03067, EC 2.5.1.15). Catalysed by dihydropteroate synthase: SJ05684_c17160.
11) Dihydropteroate => Dihydrofolate. ATP + Dihydropteroate + L-Glutamate <=> ADP + Orthophosphate + Dihydrofolate (R02237, EC 6.3.2.12, 6.3.2.17). Catalysed by dihydrofolate synthase / folylpolyglutamate synthase: SJ05684_c34010.
12) Dihydrofolate <=> Tetrahydrofolate. Tetrahydrofolate + NAD+ <=> Dihydrofolate + NADH + H+ (R00936, EC 1.5.1.3). Catalysed by dihydrofolate reductase: SJ05684_c22080. Alternatively: Tetrahydrofolate + NADP+ <=> Dihydrofolate + NADPH + H+ (R00939, EC 1.5.1.3). Catalysed by dihydrofolate reductase: SJ05684_c22080.

Pyrimidine ribonucleotide biosynthesis, UMP => UDP/UTP,CDP/CTP (module M00052, complete in this genome)
1) UMP <=> UDP. ATP + UMP <=> ADP + UDP (R00158, EC 2.7.4.22). Catalysed by uridylate kinase: SJ05684_c13410.
2) UDP <=> UTP. ATP + UDP <=> ADP + UTP (R00156, EC 2.7.4.6). Catalysed by nucleoside-diphosphate kinase: SJ05684_c08080.
3) UTP => CTP. ATP + UTP + Ammonia <=> ADP + Orthophosphate + CTP (R00571, EC 6.3.4.2). Catalysed by CTP synthase: SJ05684_c12830. Alternatively: ATP + UTP + L-Glutamine + H2O <=> ADP + Orthophosphate + CTP + L-Glutamate (R00573, EC 6.3.4.2). Catalysed by CTP synthase: SJ05684_c12830.
4) CTP <=> CDP. ATP + CDP <=> ADP + CTP (R00570, EC 2.7.4.6). Catalysed by nucleoside-diphosphate kinase: SJ05684_c08080.

NAD biosynthesis, aspartate => quinolinate => NAD (module M00115, complete in this genome)
1) L-Aspartate => Iminoaspartate. L-Aspartate + Oxygen <=> Iminoaspartate + Hydrogen peroxide (R00481, EC 1.4.3.16). Catalysed by L-aspartate oxidase: SJ05684_c07420.
2) Iminoaspartate => Quinolinate. Quinolinate + 2 H2O + Orthophosphate <=> Iminoaspartate + Glycerone phosphate (R04292, EC 2.5.1.72). Catalysed by quinolinate synthase: SJ05684_c07410.
3) Quinolinate => Nicotinate D-ribonucleotide. Nicotinate D-ribonucleotide + Diphosphate + CO2 <=> Quinolinate + 5-Phospho-alpha-D-ribose 1-diphosphate (R03348, EC 2.4.2.19). Catalysed by nicotinate-nucleotide pyrophosphorylase (carboxylating): SJ05684_c07430.
4) Nicotinate D-ribonucleotide => Deamino-NAD+. ATP + Nicotinate D-ribonucleotide <=> Diphosphate + Deamino-NAD+ (R03005, EC 2.7.7.18). Catalysed by nicotinate-nucleotide adenylyltransferase: SJ05684_c32110.
5) Deamino-NAD+ => NAD+. ATP + Deamino-NAD+ + Ammonia <=> AMP + Diphosphate + NAD+ (R00189, EC 6.3.1.5). Catalysed by NAD+ synthase: SJ05684_b44770, SJ05684_c17500.

Coenzyme A biosynthesis, pantothenate => CoA (module M00120, complete in this genome)
1) Pantothenate => D-4'-Phosphopantothenate. ATP + Pantothenate <=> ADP + D-4'-Phosphopantothenate (R03018, EC 2.7.1.33). Catalysed by type I pantothenate kinase: SJ05684_c34170.
2) D-4'-Phosphopantothenate => (R)-4'-Phosphopantothenoyl-L-cysteine. CTP + D-4'-Phosphopantothenate + L-Cysteine <=> CMP + Diphosphate + (R)-4'-Phosphopantothenoyl-L-cysteine (R04231, EC 6.3.2.5). Catalysed by phosphopantothenoylcysteine decarboxylase / phosphopantothenate---cysteine ligase: SJ05684_c36980.
3) (R)-4'-Phosphopantothenoyl-L-cysteine => Pantetheine 4'-phosphate. (R)-4'-Phosphopantothenoyl-L-cysteine <=> Pantetheine 4'-phosphate + CO2 (R03269, EC 4.1.1.36). Catalysed by phosphopantothenoylcysteine decarboxylase / phosphopantothenate---cysteine ligase: SJ05684_c36980.
4) Pantetheine 4'-phosphate => Dephospho-CoA. ATP + Pantetheine 4'-phosphate <=> Diphosphate + Dephospho-CoA (R03035, EC 2.7.7.3). Catalysed by pantetheine-phosphate adenylyltransferase: SJ05684_c15520.
5) Dephospho-CoA => CoA. ATP + Dephospho-CoA <=> ADP + CoA (R00130, EC 2.7.1.24). Catalysed by dephospho-CoA kinase: SJ05684_c33720.

Biotin biosynthesis, pimeloyl-ACP/CoA => biotin (module M00123, complete in this genome)
1) Pimeloyl-[acyl-carrier protein] => 8-Amino-7-oxononanoate. Pimeloyl-[acyl-carrier protein] + L-Alanine <=> 8-Amino-7-oxononanoate + Acyl-carrier protein + CO2 (R10124, EC 2.3.1.47). Catalysed by 8-amino-7-oxononanoate synthase: SJ05684_b48610, SJ05684_c01880.
2) New starting compound: Pimeloyl-CoA => 8-Amino-7-oxononanoate. Pimeloyl-CoA + L-Alanine <=> 8-Amino-7-oxononanoate + CoA + CO2 (R03210, EC 2.3.1.47). Catalysed by 8-amino-7-oxononanoate synthase: SJ05684_b48610, SJ05684_c01880.
3) 8-Amino-7-oxononanoate => 7,8-Diaminononanoate. S-Adenosyl-L-methionine + 8-Amino-7-oxononanoate <=> S-Adenosyl-4-methylthio-2-oxobutanoate + 7,8-Diaminononanoate (R03231, EC 2.6.1.62). Catalysed by adenosylmethionine---8-amino-7-oxononanoate aminotransferase: SJ05684_b48630.
4) 7,8-Diaminononanoate => Dethiobiotin. ATP + 7,8-Diaminononanoate + CO2 <=> ADP + Orthophosphate + Dethiobiotin (R03182, EC 6.3.3.3). Catalysed by dethiobiotin synthetase: SJ05684_b48620.
5) Dethiobiotin => Biotin. Dethiobiotin + Sulfur donor + 2 S-Adenosyl-L-methionine + 2 e- + 2 H+ <=> Biotin + 2 L-Methionine + 2 5'-Deoxyadenosine (R01078, EC 2.8.1.6). Catalysed by biotin synthase: SJ05684_b48600.

Molybdenum cofactor biosynthesis, GTP => molybdenum cofactor (module M00880, complete in this genome)
1) GTP => (8S)-3',8-Cyclo-7,8-dihydroguanosine 5'-triphosphate. GTP + S-Adenosyl-L-methionine + Reduced acceptor <=> (8S)-3',8-Cyclo-7,8-dihydroguanosine 5'-triphosphate + 5'-Deoxyadenosine + L-Methionine + Acceptor (R09394, EC 4.1.99.22). Catalysed by GTP 3',8-cyclase: SJ05684_c17860.
2) (8S)-3',8-Cyclo-7,8-dihydroguanosine 5'-triphosphate => Precursor Z. (8S)-3',8-Cyclo-7,8-dihydroguanosine 5'-triphosphate + H2O <=> Precursor Z + Diphosphate (R11372, EC 4.6.1.17). Catalysed by cyclic pyranopterin monophosphate synthase: SJ05684_c14540.
3) Precursor Z => Molybdopterin. Precursor Z + 2 Thiocarboxy-[sulfur-carrier protein] <=> Molybdopterin + 2 Sulfur-carrier protein (R09395, EC 2.8.1.12). Catalysed by molybdopterin synthase catalytic subunit: SJ05684_c08120.
4) Molybdopterin => Adenylated molybdopterin. ATP + Molybdopterin <=> Diphosphate + Adenylated molybdopterin (R09726, EC 2.7.7.75). Catalysed by molybdopterin adenylyltransferase: SJ05684_c04410.
5) Adenylated molybdopterin => Molybdoenzyme molybdenum cofactor. Adenylated molybdopterin + Molybdate <=> Molybdoenzyme molybdenum cofactor + AMP + H2O (R09735, EC 2.10.1.1). Catalysed by molybdopterin molybdotransferase: SJ05684_c14530.

Adenine ribonucleotide biosynthesis, IMP => ADP,ATP (module M00049, complete in this genome)
1) IMP => N6-(1,2-Dicarboxyethyl)-AMP. GTP + IMP + L-Aspartate <=> GDP + Orthophosphate + N6-(1,2-Dicarboxyethyl)-AMP (R01135, EC 6.3.4.4). Catalysed by adenylosuccinate synthase: SJ05684_c27410.
2) N6-(1,2-Dicarboxyethyl)-AMP => AMP. N6-(1,2-Dicarboxyethyl)-AMP <=> Fumarate + AMP (R01083, EC 4.3.2.2). Catalysed by adenylosuccinate lyase: SJ05684_c16400.
3) AMP => ADP. ATP + AMP <=> 2 ADP (R00127, EC 2.7.4.3). Catalysed by adenylate kinase: SJ05684_c11950.
4) ADP => ATP. ATP + NDP <=> ADP + Nucleoside triphosphate (R00331, EC 2.7.4.6). Catalysed by nucleoside-diphosphate kinase: SJ05684_c08080.

C1-unit interconversion, prokaryotes (module M00140, complete in this genome)
1) Tetrahydrofolate => 5,10-Methylenetetrahydrofolate. 5,10-Methylenetetrahydrofolate + Glycine + H2O <=> Tetrahydrofolate + L-Serine (R00945, EC 2.1.2.1). Catalysed by glycine hydroxymethyltransferase: SJ05684_c08590.
2) 5,10-Methylenetetrahydrofolate <=> 5,10-Methenyltetrahydrofolate. 5,10-Methylenetetrahydrofolate + NADP+ <=> 5,10-Methenyltetrahydrofolate + NADPH (R01220, EC 1.5.1.5). Catalysed by methylenetetrahydrofolate dehydrogenase (NADP+) / methenyltetrahydrofolate cyclohydrolase: SJ05684_c02850.
3) 5,10-Methenyltetrahydrofolate <=> 10-Formyltetrahydrofolate. 5,10-Methenyltetrahydrofolate + H2O <=> 10-Formyltetrahydrofolate + H+ (R01655, EC 3.5.4.9). Catalysed by methylenetetrahydrofolate dehydrogenase (NADP+) / methenyltetrahydrofolate cyclohydrolase: SJ05684_c02850.
4) 10-Formyltetrahydrofolate => Tetrahydrofolate. Tetrahydrofolate + Formate + ATP <=> ADP + Orthophosphate + 10-Formyltetrahydrofolate (R00943, EC 6.3.4.3). Catalysed by formate--tetrahydrofolate ligase: SJ05684_c24380.

Lipoic acid biosynthesis, plants and bacteria, octanoyl-ACP => dihydrolipoyl-E2/H (module M00881, complete in this genome)
1) Octanoyl-[acp] => [Lipoyl-carrier protein E2]-N6-octanoyl-L-lysine. Octanoyl-[acp] + Lipoyl-carrier protein E2 <=> [Lipoyl-carrier protein E2]-N6-octanoyl-L-lysine + Acyl-carrier protein (R12427, EC 2.3.1.181). Catalysed by lipoyl(octanoyl) transferase: SJ05684_c12170.
2) [Lipoyl-carrier protein E2]-N6-octanoyl-L-lysine => Enzyme N6-(dihydrolipoyl)lysine. [Lipoyl-carrier protein E2]-N6-octanoyl-L-lysine + [Fe-S] cluster scaffold protein carrying a [4Fe-4S]2+ cluster + 2 S-Adenosyl-L-methionine + 2 Reduced [2Fe-2S] ferredoxin + 8 H+ <=> Enzyme N6-(dihydrolipoyl)lysine + [Fe-S] cluster scaffold protein + 2 Hydrogen sulfide + 4 Fe2+ + 2 L-Methionine + 2 5'-Deoxyadenosine + 2 Oxidized [2Fe-2S] ferredoxin (R12423, EC 2.8.1.8). Catalysed by lipoyl synthase: SJ05684_c12950.
3) From the substrate of step 1: Octanoyl-[acp] => [Glycine cleavage system H]-N6-octanoyl-L-lysine. Octanoyl-[acp] + Glycine cleavage system H <=> [Glycine cleavage system H]-N6-octanoyl-L-lysine + Acyl-carrier protein (R12428, EC 2.3.1.181). Catalysed by lipoyl(octanoyl) transferase: SJ05684_c12170.
4) [Glycine cleavage system H]-N6-octanoyl-L-lysine => Dihydrolipoylprotein. [Glycine cleavage system H]-N6-octanoyl-L-lysine + [Fe-S] cluster scaffold protein carrying a [4Fe-4S]2+ cluster + 2 S-Adenosyl-L-methionine + 2 Reduced [2Fe-2S] ferredoxin + 8 H+ <=> Dihydrolipoylprotein + [Fe-S] cluster scaffold protein + 2 Hydrogen sulfide + 4 Fe2+ + 2 L-Methionine + 2 5'-Deoxyadenosine + 2 Oxidized [2Fe-2S] ferredoxin (R12424, EC 2.8.1.8). Catalysed by lipoyl synthase: SJ05684_c12950.

Glutathione biosynthesis, glutamate => glutathione (module M00118, complete in this genome)
1) L-Glutamate => gamma-L-Glutamyl-L-cysteine. ATP + L-Glutamate + L-Cysteine <=> ADP + Orthophosphate + gamma-L-Glutamyl-L-cysteine (R00894, EC 6.3.2.2). Catalysed by glutamate---cysteine ligase: SJ05684_c03740.
2) gamma-L-Glutamyl-L-cysteine => Glutathione. ATP + gamma-L-Glutamyl-L-cysteine + Glycine <=> ADP + Orthophosphate + Glutathione (R00497, EC 6.3.2.3). Catalysed by glutathione synthase: SJ05684_b46050, SJ05684_c36770.

Cobalamin biosynthesis, anaerobic, uroporphyrinogen III => sirohydrochlorin => cobyrinate a,c-diamide (module M00924, partly present)
1) Uroporphyrinogen III => Precorrin 2. Reaction R03194 (SJ05684_b45940, SJ05684_c13130, SJ05684_c19350), as in step 1 of module M00925.
2) Precorrin 2 => Sirohydrochlorin. Precorrin 2 + NAD+ <=> Sirohydrochlorin + NADH + H+ (R03947, EC 1.3.1.76). Catalysed by uroporphyrin-III C-methyltransferase / precorrin-2 dehydrogenase / sirohydrochlorin ferrochelatase: SJ05684_b45940, SJ05684_c13130.
3) Sirohydrochlorin => Cobalt-sirohydrochlorin. Reaction R05807. No gene is listed for this step.
4) Cobalt-sirohydrochlorin => Cobalt-factor III. Cobalt-sirohydrochlorin + S-Adenosyl-L-methionine <=> Cobalt-factor III + S-Adenosyl-L-homocysteine (R05808, EC 2.1.1.151). Catalysed by precorrin-2/cobalt-factor-2 C20-methyltransferase: SJ05684_c29370.
5) Cobalt-factor III => Cobalt-precorrin 4. S-Adenosyl-L-methionine + Cobalt-factor III + Reduced acceptor <=> S-Adenosyl-L-homocysteine + Cobalt-precorrin 4 + Acceptor (R11580, EC 2.1.1.272). Catalysed by precorrin-3B C17-methyltransferase / cobalt-factor III methyltransferase: SJ05684_c29360.
6) Cobalt-precorrin 4 => Cobalt-precorrin 5A. Cobalt-precorrin 4 + S-Adenosyl-L-methionine <=> Cobalt-precorrin 5A + S-Adenosyl-L-homocysteine (R05810, EC 2.1.1.271). Catalysed by precorrin-4/cobalt-precorrin-4 C11-methyltransferase: SJ05684_c29330.
7) Cobalt-precorrin 5A => Cobalt-precorrin 5B. Cobalt-precorrin 5A + H2O <=> Cobalt-precorrin 5B + Acetaldehyde (R07772, EC 3.7.1.12). Catalysed by cobalt-precorrin 5A hydrolase: SJ05684_c19360.
8) Cobalt-precorrin 5B => Cobalt-precorrin 6. Reaction R07773. No gene is listed for this step.
9) Cobalt-precorrin 6 => Cobalt-dihydro-precorrin 6. Cobalt-precorrin 6 + NADH + H+ <=> Cobalt-dihydro-precorrin 6 + NAD+ (R05812, EC 1.3.1.106). Catalysed by precorrin-6A/cobalt-precorrin-6A reductase: SJ05684_c29350.
10) Cobalt-dihydro-precorrin 6 => Cobalt-precorrin 7. Cobalt-dihydro-precorrin 6 + S-Adenosyl-L-methionine <=> Cobalt-precorrin 7 + S-Adenosyl-L-homocysteine + CO2 (R07774, EC 2.1.1.196). Catalysed by precorrin-6B C5,15-methyltransferase / cobalt-precorrin-6B C5,C15-methyltransferase: SJ05684_c29340.
11) Cobalt-precorrin 7 => Cobalt-precorrin 8. Cobalt-precorrin 7 + S-Adenosyl-L-methionine <=> Cobalt-precorrin 8 + S-Adenosyl-L-homocysteine (R07775, EC 2.1.1.289). Catalysed by precorrin-6B C5,15-methyltransferase / cobalt-precorrin-6B C5,C15-methyltransferase: SJ05684_c29340.
12) Cobalt-precorrin 8 <=> Cobyrinate (R05814, EC 5.4.99.60). Catalysed by precorrin-8X/cobalt-precorrin-8 methylmutase: SJ05684_c29380.
13) Cobyrinate => Cob(II)yrinate a,c diamide. Cobyrinate + 2 L-Glutamine + 2 ATP + 2 H2O <=> Cob(II)yrinate a,c diamide + 2 L-Glutamate + 2 ADP + 2 Orthophosphate (R05815, EC 6.3.5.11). Catalysed by cobyrinic acid a,c-diamide synthase: SJ05684_c19340.

Heme biosynthesis, plants and bacteria, glutamate => heme (module M00121, partly present)
1) L-Glutamate => L-Glutamyl-tRNA(Glu). tRNA(Glu) + L-Glutamate + ATP <=> L-Glutamyl-tRNA(Glu) + Diphosphate + AMP (R05578, EC 6.1.1.17). Catalysed by glutamyl-tRNA synthetase: SJ05684_c29190.
2) L-Glutamyl-tRNA(Glu) => (S)-4-Amino-5-oxopentanoate. Reaction R04109. No gene is listed for this step.
3) (S)-4-Amino-5-oxopentanoate => 5-Aminolevulinate. Reaction R02272. No gene is listed for this step.
4) 5-Aminolevulinate => Porphobilinogen. 2 5-Aminolevulinate <=> Porphobilinogen + 2 H2O (R00036, EC 4.2.1.24). Catalysed by porphobilinogen synthase: SJ05684_c08520.
5) Porphobilinogen => Hydroxymethylbilane. 4 Porphobilinogen + H2O <=> Hydroxymethylbilane + 4 Ammonia (R00084, EC 2.5.1.61). Catalysed by hydroxymethylbilane synthase: SJ05684_c31500.
6) Hydroxymethylbilane => Uroporphyrinogen III. Hydroxymethylbilane <=> Uroporphyrinogen III + H2O (R03165, EC 4.2.1.75). Catalysed by uroporphyrinogen-III synthase: SJ05684_c31510.
7) Uroporphyrinogen III => Coproporphyrinogen III. Uroporphyrinogen III <=> Coproporphyrinogen III + 4 CO2 (R03197, EC 4.1.1.37). Catalysed by uroporphyrinogen decarboxylase: SJ05684_c33670.
8) Coproporphyrinogen III => Protoporphyrinogen IX. Coproporphyrinogen III + Oxygen <=> Protoporphyrinogen IX + 2 CO2 + 2 H2O (R03220, EC 1.3.3.3). Catalysed by coproporphyrinogen III oxidase: SJ05684_c17340. Alternatively: Coproporphyrinogen III + 2 S-Adenosyl-L-methionine <=> Protoporphyrinogen IX + 2 CO2 + 2 L-Methionine + 2 5'-Deoxyadenosine (R06895, EC 1.3.98.3). Catalysed by oxygen-independent coproporphyrinogen III oxidase: SJ05684_a38710, SJ05684_c19300.
9) Protoporphyrinogen IX => Protoporphyrin. Protoporphyrinogen IX + 3 Acceptor <=> Protoporphyrin + 3 Reduced acceptor (R12605, EC 1.3.99.-). Catalysed by protoporphyrinogen IX oxidase: SJ05684_b59620, SJ05684_c33660.
10) Protoporphyrin => Heme. Protoporphyrin + Fe2+ <=> Heme + 2 H+ (R00310, EC 4.98.1.1). Catalysed by protoporphyrin/coproporphyrin ferrochelatase: SJ05684_c28260.

Cobalamin biosynthesis, cobyrinate a,c-diamide => cobalamin (module M00122, partly present)
1) Cob(II)yrinate a,c diamide => Adenosyl cobyrinate a,c diamide. 2 ATP + 2 Cob(II)yrinate a,c diamide + [Reduced NADPH---hemoprotein reductase] <=> 2 Triphosphate + 2 Adenosyl cobyrinate a,c diamide + [Oxidized NADPH---hemoprotein reductase] (R12184, EC 2.5.1.17). Catalysed by cob(I)alamin adenosyltransferase: SJ05684_c26580; cob(I)alamin adenosyltransferase: SJ05684_c19380.
2) Adenosyl cobyrinate a,c diamide => Adenosyl cobyrinate hexaamide. Adenosyl cobyrinate a,c diamide + 4 L-Glutamine + 4 ATP + 4 H2O <=> Adenosyl cobyrinate hexaamide + 4 L-Glutamate + 4 Orthophosphate + 4 ADP (R05225, EC 6.3.5.10). Catalysed by adenosylcobyric acid synthase: SJ05684_c19440.
3) Adenosyl cobyrinate hexaamide => Adenosyl cobinamide. ATP + Adenosyl cobyrinate hexaamide + (R)-1-Aminopropan-2-ol <=> ADP + Orthophosphate + Adenosyl cobinamide (R07302, EC 6.3.1.10). Catalysed by cobalamin biosynthesis protein CobC: SJ05684_c19330; adenosylcobinamide-phosphate synthase: SJ05684_c19320.
4) Adenosyl cobinamide => Adenosyl cobinamide phosphate. Adenosyl cobinamide + ATP <=> Adenosyl cobinamide phosphate + ADP (R05221, EC 2.7.1.156). Catalysed by adenosylcobinamide kinase / adenosylcobinamide-phosphate guanylyltransferase: SJ05684_c19410. Alternatively: Adenosyl cobinamide + GTP <=> Adenosyl cobinamide phosphate + GDP (R06558, EC 2.7.1.156). Catalysed by adenosylcobinamide kinase / adenosylcobinamide-phosphate guanylyltransferase: SJ05684_c19410.
Alternative to steps 3-4: Adenosyl cobyrinate hexaamide => Adenosyl cobinamide phosphate. Adenosyl cobyrinate hexaamide + D-1-Aminopropan-2-ol O-phosphate + ATP <=> Adenosyl cobinamide phosphate + ADP + Orthophosphate (R06529, EC 6.3.1.10). Catalysed by cobalamin biosynthesis protein CobC: SJ05684_c19330; adenosylcobinamide-phosphate synthase: SJ05684_c19320.
5) Adenosyl cobinamide phosphate => Adenosine-GDP-cobinamide. Adenosyl cobinamide phosphate + GTP <=> Adenosine-GDP-cobinamide + Diphosphate (R05222, EC 2.7.7.62). Catalysed by adenosylcobinamide kinase / adenosylcobinamide-phosphate guanylyltransferase: SJ05684_c19410.
6) New starting compound: Dimethylbenzimidazole => N1-(5-Phospho-alpha-D-ribosyl)-5,6-dimethylbenzimidazole. Nicotinate D-ribonucleotide + Dimethylbenzimidazole <=> Nicotinate + N1-(5-Phospho-alpha-D-ribosyl)-5,6-dimethylbenzimidazole + H+ (R04148, EC 2.4.2.21). Catalysed by nicotinate-nucleotide--dimethylbenzimidazole phosphoribosyltransferase: SJ05684_c18260.
7) N1-(5-Phospho-alpha-D-ribosyl)-5,6-dimethylbenzimidazole => alpha-Ribazole. Reaction R04594. No gene is listed for this step.
8) Adenosine-GDP-cobinamide + alpha-Ribazole => Cobamide coenzyme. Cobamide coenzyme + GMP <=> Adenosine-GDP-cobinamide + alpha-Ribazole (R05223, EC 2.7.8.26). Catalysed by adenosylcobinamide-GDP ribazoletransferase: SJ05684_c18270.
